One subsystem of 2702.166 (emmamglass/bacterialvaginosis_interactions), a genome-scale metabolic model of Gardnerella vaginalis: 34 reactions and 35 genes.
The model file names no subsystems; reactions are grouped by the subsystem or pathway that their identifiers have in BiGG, VMH, KEGG or MetaCyc, so a group may be only a fragment of its pathway.
Gene identifiers with a prefix, such as oek:FFI11_013145, appear to be sequence matches in KEGG and can belong to other species.

- ATP + CMP + H+ <=> ADP + CDP in the cytosol. Cytidylate Kinase (EC 2.7.4.14, 2.7.4.25), encoded by oek:FFI11_013145.
- CDP + trdrd <=> dCDP + H2O + trdox in the cytosol. 2'-Deoxycytidine diphosphate:oxidized-thioredoxin 2'-oxidoreductase (EC 1.17.4.1), encoded by gva:HMPREF0424_0177 or mev:Metev_0772 or jpo:G7058_09485 or gva:HMPREF0424_0176.
- dCMP + ATP + H+ <=> ADP + dCDP in the cytosol. Cytidylate Kinase (EC 2.7.4.14, 2.7.4.25), encoded by oek:FFI11_013145.
- trdrd + UDP <=> dUDP + trdox + H2O in the cytosol. 2'-Deoxyuridine 5'-diphosphate:oxidized-thioredoxin (EC 1.17.4.1), encoded by gva:HMPREF0424_0177 or mev:Metev_0772 or jpo:G7058_09485 or gva:HMPREF0424_0176.
- ATP + H+ + dUMP <=> ADP + dUDP in the cytosol. ATP:dUMP phosphotransferase (EC 2.7.4.4, 2.7.4.9), encoded by gvh:HMPREF9231_1283.
- Uridine + dUTP <=> H+ + UMP + dUDP in the cytosol. dUTP:uridine 5'-phosphotransferase (EC 2.7.1.48), no gene assigned.
- UMP + ATP + H+ <=> ADP + UDP in the cytosol. Ump Kinase (EC 2.7.4.14, 2.7.4.22, 2.7.4.4), encoded by oek:FFI11_013145 or gvg:HMPREF0421_20809.
- H2O + UMP => Uridine + Phosphate in the cytosol. Rxnqt-4150 (EC 3.1.3.5), encoded by bih:BIP78_1623.
- Phosphate + Uridine <=> Uracil + Ribose 1-phosphate in the cytosol. Uridine:Phosphate Alpha-D-Ribosyltransferase (EC 2.4.2.2, 2.4.2.3), encoded by atm:ANT_25940.
- Phosphate + Deoxyuridine <=> Uracil + deoxyribose-1-phosphate in the cytosol. deoxyuridine:orthophosphate 2-deoxy-D-ribosyltransferase (EC 2.4.2.1, 2.4.2.23, 2.4.2.3), encoded by atm:ANT_25940.
- Uracil + PRPP => PPi + H+ + UMP in the cytosol. UMP diphosphorylase (EC 2.4.2.9), encoded by gvg:HMPREF0421_20089.
- TTP + Uridine <=> H+ + UMP + dTDP in the cytosol. dTTP:uridine 5'-phosphotransferase (EC 2.7.1.48), no gene assigned.
- ATP + H+ + dTMP <=> dTDP + ADP in the cytosol. Thymidylate Kinase (EC 2.7.4.12, 2.7.4.13, 2.7.4.9), encoded by gvh:HMPREF9231_1283.
- NADPH + H+ + trdox <=> NADP + trdrd in the cytosol. Thioredoxin Reductase (Nadph) (EC 1.6.4.5, 1.8.1.9), encoded by gvg:HMPREF0421_20118 or tsm:ASU32_13775 or psyh:D0S48_18060 or fmo:C4N19_05435 or cmr:Cycma_1744.
- H2CO3 + H2O + 2 ATP + L-Glutamine => 2 ADP + Phosphate + L-Glutamate + 2 H+ + Carbamoylphosphate in the cytosol. CARBPSYN-RXN (EC 6.3.5.5), encoded by haxi:HAALTHF_04080n or gvg:HMPREF0421_20757 or gvg:HMPREF0421_20758.
- L-Aspartate + Carbamoylphosphate => N-Carbamoyl-L-aspartate + Phosphate + H+ in the cytosol. ASPCARBTRANS-RXN (EC 2.1.3.2), encoded by gvg:HMPREF0421_20748.
- H+ + N-Carbamoyl-L-aspartate <=> S-Dihydroorotate + H2O in the cytosol. Dihydroorotase (EC 3.5.2.3), encoded by gvg:HMPREF0421_20749.
- Chinone + S-Dihydroorotate <=> Quinol + Orotate in the cytosol. (S)-dihydroorotate:quinone oxidoreductase (EC 1.3.5.2), encoded by gvh:HMPREF9231_1161.
- Orotidylic acid + PPi + H+ <=> Orotate + PRPP in the cytosol. OPRT (EC 2.4.2.10), encoded by gva:HMPREF0424_0921 or bla:BLA_0674.
- NAD + S-Dihydroorotate <=> NADH + H+ + Orotate in the cytosol. (S)-Dihydroorotate:Nad+ Oxidoreductase (EC 1.3.1.14, 1.3.3.2), encoded by gvg:HMPREF0421_20752.
- H+ + Orotidylic acid => CO2 + UMP in the cytosol. ODCase (EC 4.1.1.23), encoded by gvg:HMPREF0421_20750 or gvg:HMPREF0421_20759.
- Pseudouridine + ATP <=> Pseudouridine 5'-phosphate + ADP + H+ in the cytosol. ATP:pseudouridine 5'-phosphotransferase (EC 2.7.1.83), encoded by gvg:HMPREF0421_21148.
- H2O + dCMP => Deoxycytidine + Phosphate in the cytosol. 5'-Nucleotidase (Dcmp) (EC 3.1.3.-, 3.1.3.5), encoded by bih:BIP78_1623.
- H2O + CMP => Cytidine + Phosphate in the cytosol. Cytidine-5'-Monophosphate Phosphohydrolase (EC 3.1.3.5, 3.1.3.91), encoded by bih:BIP78_1623.
- UppppU + H2O => UTP + H+ + UMP in the cytosol. P1,P4-Bis(5'-Uridyl)-Tetraphosphate Uridylohydrolase (EC 3.6.1.17), encoded by pas:Pars_2202.
- H2O + ATP + L-Glutamine + UTP => ADP + Phosphate + L-Glutamate + CTP + 2 H+ in the cytosol. CTP synthase (EC 6.3.4.2), encoded by gvg:HMPREF0421_21084.
- H2O + CTP + H+ <=> NH3 + UTP in the cytosol. CTP aminohydrolase (EC 3.5.4.13), encoded by gvh:HMPREF9231_0072.
- ATP + NH3 + UTP => ADP + Phosphate + CTP + 2 H+ in the cytosol. Utp:Ammonia Ligase (Adp-Forming) (EC 6.3.4.2), encoded by gvg:HMPREF0421_21084.
- dCTP + H2O + H+ <=> NH3 + dUTP in the cytosol. Dctp Deaminase (EC 3.5.4.13), encoded by gvh:HMPREF9231_0072.
- dUTP + H2O => dUMP + PPi + 2 H+ in the cytosol. Dutp Pyrophosphatase (EC 3.6.1.19, 3.6.1.23), encoded by gvg:HMPREF0421_20624 or gvh:HMPREF9231_1158 or cst:CLOST_0588.
- 5-10-Methylenetetrahydrofolate + dUMP => dTMP + Dihydrofolate in the cytosol. 5,10-Methylenetetrahydrofolate:dUMP C-methyltransferase (EC 2.1.1.45), encoded by gvg:HMPREF0421_20547.
- H2O + dTMP => Thymidine + Phosphate in the cytosol. 5'-nucleotidase (dTMP) (EC 3.1.3.35, 3.1.3.5), encoded by bih:BIP78_1623.
- H2O + dUMP => Deoxyuridine + Phosphate in the cytosol. 5'-Nucleotidase (Dump) (EC 3.1.3.5), encoded by bih:BIP78_1623.
- H2O + CMP <=> Cytosine + alpha-D-Ribose 5-phosphate in the cytosol. Cytidine-5'-Monophosphate Phosphoribohydrolase (EC 3.2.2.10), encoded by prag:EKN56_03970.

Subsystem: Pyrimidine metabolism